AGORA 1.03 Lactobacillus delbrueckii subsp. bulgaricus ATCC 11842: genome-scale metabolic model of Lactobacillus delbrueckii subsp. bulgaricus ATCC 11842
AGORA reconstructs the metabolism of human gut microbes semi-automatically (Magnusdottir et al. 2017, PMID 27893703).

The model has 996 reactions, 877 metabolites and 531 genes. Metabolites by compartment: cytosol 756, extracellular space 121.

Subsystems (reactions, genes):
- Exchange/demand reaction: 138, 108
- Transport, extracellular: 131, 98
- Fatty acid synthesis: 106, 7
- Glycerophospholipid metabolism: 98, 16
- Cell wall biosynthesis: 68, 22
- Nucleotide interconversion: 63, 27
- Glycolysis/gluconeogenesis: 27, 33
- Pyrimidine synthesis: 25, 25
- Folate metabolism: 20, 11
- Methionine and cysteine metabolism: 19, 20
- Ubiquinone and other terpenoid-quinone biosynthesis: 18, 0
- Peptide metabolism: 18, 3
- Pyruvate metabolism: 13, 18
- Glycine, serine, alanine, and threonine metabolism: 13, 10
- Vitamin B12 metabolism: 12, 1
- Purine synthesis: 12, 12
- Pentose phosphate pathway: 12, 13
- Thiamine metabolism: 11, 4
- Aminosugar metabolism: 10, 10
- Pyrimidine catabolism: 10, 5
- Phenylalanine metabolism: 9, 3
- NAD metabolism: 9, 6
- Fatty acid oxidation: 8, 4
- Alanine and aspartate metabolism: 8, 12
- Vitamin B2 metabolism: 8, 8
- CoA synthesis: 7, 5
- Terpenoid backbone biosynthesis: 7, 7
- Glyoxylate and dicarboxylate metabolism: 7, 3
- Valine, leucine, and isoleucine metabolism: 7, 3
- Vitamin B6 metabolism: 6, 4
- Lysine metabolism: 6, 4
- Starch and sucrose metabolism: 6, 4
- Heme synthesis: 6, 0
- Purine catabolism: 5, 8
- Arginine and proline metabolism: 5, 4
- Reactions with no subsystem: 5, 9
- Cholesterol metabolism: 5, 2
- Squalene and cholesterol synthesis: 5, 5
- Fructose and mannose metabolism: 5, 5
- Citric acid cycle: 5, 8
- Galactose metabolism: 5, 3
- Nucleotide salvage pathway: 4, 6
- Urea cycle: 4, 2
- Plant polysaccharide degradation: 3, 0
- Pentose and glucuronate interconversions: 2, 3
- Biotin metabolism: 2, 3
- Bile acid metabolism: 2, 0
- Lipopolysaccharide biosynthesis: 2, 2
- Glutamate metabolism: 2, 2
- tRNA Charging: 2, 1
- Propanoate metabolism: 2, 2
- Benzoate degradation: 1, 1
- Aminobenzoate degradation: 1, 1
- Tryptophan metabolism: 1, 1
- Glutathione metabolism: 1, 3
- Nucleotide sugar metabolism: 1, 1
- Tetrahydrobiopterin metabolism: 1, 1
- Miscellaneous: 1, 1
- Oxidative phosphorylation: 1, 1
- ROS detoxification: 1, 1
- Others: 1, 1
- Sulfur metabolism: 1, 2
- Tyrosine metabolism: 1, 1
- Unassigned: 1, 1

Biomass reaction biomass205: 0.0079397 10-Formyltetrahydrofolate + 0.0079397 2-Demethylmenaquinone 8 + 0.0079397 5-Methyltetrahydrofolate + 0.0079397 acyl carrier protein + 0.0018061 Peptidoglycan polymer (n subunits) + 0.0079397 Adenosylcobalamin + 0.0018061 Anteisoheptadecanoyllipoteichoic acid (n=24), linked, unsubstituted + 0.0018061 Anteisoheptadecanoyllipoteichoic acid (n=24), linked, N-acetyl-D-glucosamine + 0.0018061 Anteisoheptadecanoyllipoteichoic acid (n=24), linked, D-alanine substituted + 0.0018061 Anteisoheptadecanoyllipoteichoic acid (n=24), linked, glucose substituted + 0.26756 L-alanine + 0.0079397 S-Adenosyl-L-methionine + 0.1934 L-argininium(1+) + 0.14833 L-asparagine + 0.14833 L-aspartate(1-) + 41.2914 ATP + 0.0079397 calcium(2+) + 0.0079397 Chloride + 0.0085871 cardiolipin (tetraoctadecanoyl, n-C18:0) + 0.0085871 cardiolipin (14-methyl-hexadecanoyl, anteiso-C17) + 0.0085871 cardiolipin (15-methyl-hexadecanoyl, iso-C17) + 0.0079397 Coenzyme A + 0.0079397 Co2+ + 0.026124 CTP + 0.0079397 Cu2+ + 0.056954 L-cysteine + 0.013437 dATP + 0.013437 dCTP + 0.013437 dGTP + DNA replication + 0.013437 dTTP + 0.0079397 Flavin adenine dinucleotide oxidized + 0.0079397 Fe2+ + 0.0079397 Fe3+ + 0.26101 L-glutamine + 0.26101 L-glutamate(1-) + 0.40933 Glycine + 0.0018061 glycerol teichoic acid (n=45), linked, unsubstituted + 0.0018061 glycerol teichoic acid (n=45), linked, D-ala substituted + 0.0018061 glycerol teichoic acid (n=45), linked, glucose substituted + 0.0079397 Reduced glutathione + 0.042403 GTP + 37.16 Water + 0.081948 L-histidine + 0.0018061 Isoheptadecanoyllipoteichoic acid (n=24), linked, unsubstituted + 0.0018061 Isoheptadecanoyllipoteichoic acid (n=24), linked, N-acetyl-D-glucosamine + 0.0018061 Isoheptadecanoyllipoteichoic acid (n=24), linked, D-alanine substituted + 0.0018061 Isoheptadecanoyllipoteichoic acid (n=24), linked, glucose substituted + 0.27043 L-isoleucine + 0.0079397 potassium + 0.34746 L-leucine + 0.3237 L-lysinium(1+) + 0.1135 L-methionine + 0.0079397 magnesium + 0.0079397 Mn2+ + 0.0079397 Menaquinone 8 + 0.0079397 Nicotinamide adenine dinucleotide + 0.0079397 Nicotinamide adenine dinucleotide phosphate + 0.0085871 phosphatidylethanolamine (dioctadecanoyl, n-C18:0) + 0.0085871 Phosphatidylethanolamine (14-methyl-hexadecanoyl, anteiso-C17) + 0.0085871 Phosphatidylethanolamine (15-methyl-hexadecanoyl, iso-C17) + 0.0085871 Phosphatidylglycerol (dioctadecanoyl, n-C18:0) + 0.0085871 Phosphatidylglycerol (14-methyl-hexadecanoyl, anteiso-C17) + 0.0085871 Phosphatidylglycerol (15-methyl-hexadecanoyl, iso-C17) + 0.17619 L-phenylalanine + 0.0079397 Protoheme + 0.16103 L-proline + Protein biosynthesis + 0.0079397 Putrescine + 0.0079397 Pyridoxal 5-phosphate + 0.0079397 Ubiquinone-8 + 0.0079397 Riboflavin + RNA transcription + 0.21675 L-serine + 0.0079397 Siroheme + 0.0079397 sulfate + 0.0079397 Spermidine + 0.0018061 Stearoyllipoteichoic acid (n=24), linked, unsubstituted + 0.0018061 Stearoyllipoteichoic acid (n=24), linked, N-acetyl-D-glucosamine + 0.0018061 Stearoyllipoteichoic acid (n=24), linked, D-alanine substituted + 0.0018061 Stearoyllipoteichoic acid (n=24), linked, glucose substituted + 0.0018061 minor teichoic acid (acetylgalactosamine glucose phosphate, n=30) + 0.0079397 5,6,7,8-Tetrahydrofolate + 0.0079397 Thiamine diphosphate + 0.18684 L-threonine + 0.054496 L-tryptophan + 0.11104 L-tyrosine + 0.0018061 Undecaprenyl diphosphate + 0.028225 UTP + 0.30772 L-valine + 0.0079397 Zinc => 0.0072242 Peptidoglycan polymer (n-1 subunits) + 41.257 ADP + 0.0079397 apoprotein + Produced biomass + 0.0079397 Cobinamide + 0.0079397 5,6-Dimethylbenzimidazole + 41.257 proton + 41.2491 hydrogenphosphate + 0.18489 Diphosphate